EMBL GEMs Serratia marcescens subsp marcescens Db11: Oxidative Phosphorylation
Organism: Serratia marcescens subsp marcescens Db11
47 reactions and 69 genes.
The model file names no subsystems; reactions are grouped by the subsystem or pathway that their identifiers have in BiGG, VMH, KEGG or MetaCyc, so a group may be only a fragment of its pathway.

reaction | equation | compartment | EC | gene rule | PMID
ATPS4rpp: ATP synthase (four protons for one ATP) (periplasm) | ADP [cytosol] + Phosphate [cytosol] + 4 H+ [periplasm] → ATP [cytosol] + 3 H+ [cytosol] + H2O [cytosol] | several | 3.6.3.14 | (atpE and atpF and atpG and atpD and QRD25_RS23780 and WP_025304740.1 and WP_025304741.1 and WP_025304742.1) or (atpE and atpF and atpG and atpD and QRD25_RS23780 and WP_025304739.1 and WP_025304740.1 and WP_025304741.1 and WP_025304742.1) | -
CYTBDpp: Cytochrome oxidase bd (ubiquinol-8: 2 protons) (periplasm) | 2 H+ [cytosol] + 0.5 O2 [cytosol] + Ubiquinol-8 [cytosol] → H2O [cytosol] + Ubiquinone-8 [cytosol] + 2 H+ [periplasm] | several | - | (WP_016927376.1 and WP_025303188.1) or (WP_019454033.1 and WP_019454034.1) | -
CYTBO3_4pp: Cytochrome oxidase bo3 (ubiquinol-8: 4 protons) (periplasm) | 4 H+ [cytosol] + 0.5 O2 [cytosol] + Ubiquinol-8 [cytosol] → H2O [cytosol] + Ubiquinone-8 [cytosol] + 4 H+ [periplasm] | several | - | QRD25_RS04845 and WP_016928864.1 and WP_025301762.1 and WP_025301763.1 | -
FDH4pp: Formate dehydrogenase (quinone-8) (periplasm) | 2 H+ [cytosol] + Ubiquinone-8 [cytosol] + Formate [periplasm] → Ubiquinol-8 [cytosol] + CO2 [periplasm] + H+ [periplasm] | several | - | fdxH and fdoI | -
FDH4pp_1: Formate dehydrogenase (quinone-8) (periplasm) | 2 H+ [cytosol] + Ubiquinone-8 [cytosol] + Formate [periplasm] → CO2 [cytosol] + Ubiquinol-8 [cytosol] + H+ [periplasm] | several | 1.2.2.1 | fdxH and fdoI and WP_025304789.1 | -
G3PD5: Glycerol-3-phosphate dehydrogenase (ubiquinone-8) | Glycerol 3-phosphate + Ubiquinone-8 → Dihydroxyacetone phosphate + Ubiquinol-8 | cytosol | - | WP_025304563.1 or (WP_025304885.1 and WP_025304886.1) | -
GLCDe: Glucose dehydrogenase (ubiquinone-8 as acceptor) | Ubiquinone-8 [cytosol] + D-Glucose [extracellular space] + H2O [extracellular space] → Ubiquinol-8 [cytosol] + D-Gluconate [extracellular space] + H+ [extracellular space] | several | - | WP_025303386.1 | -
GLCDpp: Glucose dehydrogenase (ubiquinone-8 as acceptor) (periplasm) | Ubiquinone-8 [cytosol] + D-Glucose [periplasm] + H2O [periplasm] → Ubiquinol-8 [cytosol] + D-Gluconate [periplasm] + H+ [periplasm] | several | - | WP_025302202.1 or WP_025303386.1 | -
LDH_D2: D-lactate dehydrogenase | D-Lactate + Ubiquinone-8 → Pyruvate + Ubiquinol-8 | cytosol | - | WP_025301973.1 | -
POX: Pyruvate oxidase | H2O + Pyruvate + Ubiquinone-8 → Acetate + CO2 + Ubiquinol-8 | cytosol | - | WP_025302253.1 | -
L_LACD2: L-Lactate dehydrogenase (ubiquinone) | L-Lactate + Ubiquinone-8 → Pyruvate + Ubiquinol-8 | cytosol | 1.1.2.3 | WP_025304093.1 | -
NADH16pp: NADH dehydrogenase (ubiquinone-8 & 3 protons) (periplasm) | 4 H+ [cytosol] + NADH [cytosol] + Ubiquinone-8 [cytosol] → NAD+ [cytosol] + Ubiquinol-8 [cytosol] + 3 H+ [periplasm] | several | 1.6.5.3 | nuoK and WP_004936025.1 and WP_004936034.1 and QRD25_RS16700 and WP_015378579.1 and WP_019453716.1 and WP_019453717.1 and WP_025160170.1 and WP_025303659.1 and WP_025303660.1 and WP_025303661.1 and WP_025303662.1 and WP_025303663.1 | -
NADH5: NADH dehydrogenase (ubiquinone-8 ) | H+ + NADH + Ubiquinone-8 → NAD+ + Ubiquinol-8 | cytosol | - | QRD25_RS09245 | -
NADPHQR2: NADPH Quinone Reductase (Ubiquinone-8) | H+ + NADPH + Ubiquinone-8 → NADP+ + Ubiquinol-8 | cytosol | - | WP_025304302.1 or WP_025304447.1 | -
NADTRHD: NAD transhydrogenase | NAD+ + NADPH → NADH + NADP+ | cytosol | 1.6.1.3 | sthA or (WP_025302964.1 and WP_025302965.1) | -
NO3R1: Nitrate reductase (Ubiquinol-8) | 2 H+ [cytosol] + Nitrate [cytosol] + Ubiquinol-8 [cytosol] → H2O [cytosol] + Nitrite [cytosol] + Ubiquinone-8 [cytosol] + 2 H+ [extracellular space] | several | - | WP_025303199.1 and WP_025303200.1 and WP_025303201.1 and WP_025303202.1 | -
NTRIR2x: Nitrite Reductase (NADH) | 5 H+ + 3 NADH + Nitrite → 2 H2O + 3 NAD+ + Ammonium | cytosol | 1.7.1.4 | WP_025304530.1 and WP_025304531.1 | -
NO3R1pp: Nitrate reductase (Ubiquinol-8) (periplasm) | 2 H+ [cytosol] + Nitrate [cytosol] + Ubiquinol-8 [cytosol] → H2O [cytosol] + Nitrite [cytosol] + Ubiquinone-8 [cytosol] + 2 H+ [periplasm] | several | - | WP_025303199.1 and WP_025303200.1 and WP_025303201.1 and WP_025303202.1 | -
QRr | H+ + NADPH + Ubiquinone → NADP+ + Ubiquinol | cytosol | - | WP_038629547.1 | -
THD2: NAD(P) transhydrogenase | NADH [cytosol] + NADP+ [cytosol] + 2 H+ [extracellular space] → 2 H+ [cytosol] + NAD+ [cytosol] + NADPH [cytosol] | several | 1.6.1.1 | WP_025302964.1 and WP_025302965.1 | -
THD2pp: NAD(P) transhydrogenase (periplasm) | NADH [cytosol] + NADP+ [cytosol] + 2 H+ [periplasm] → 2 H+ [cytosol] + NAD+ [cytosol] + NADPH [cytosol] | several | 1.6.1.1 | WP_025302964.1 and WP_025302965.1 | -
TRDR: Thioredoxin reductase (NADPH) | H+ + NADPH + Oxidized thioredoxin → NADP+ + Reduced thioredoxin | cytosol | 1.8.1.9 | trxC or WP_025302267.1 or WP_025302847.1 or (trxC and WP_025302267.1) or (WP_025302267.1 and WP_025304854.1) | -
CYTBD2pp: Cytochrome oxidase bd (menaquinol-8: 2 protons) (periplasm) | 2 H+ [cytosol] + Menaquinol 8 [cytosol] + 0.5 O2 [cytosol] → H2O [cytosol] + Menaquinone 8 [cytosol] + 2 H+ [periplasm] | several | - | WP_019454033.1 and WP_019454034.1 | -
FDH5pp: Formate Dehydrogenase (menaquinone-8) (periplasm) | 2 H+ [cytosol] + Menaquinone 8 [cytosol] + Formate [periplasm] → Menaquinol 8 [cytosol] + CO2 [periplasm] + H+ [periplasm] | several | - | fdxH and fdoI | -
DMSOR1e: Dimethyl sulfoxide reductase (Menaquinol 8) | Menaquinol 8 [cytosol] + Dimethyl sulfoxide [extracellular space] → Menaquinone 8 [cytosol] + Dimethyl sulfide [extracellular space] + H2O [extracellular space] | several | - | WP_025303545.1 and WP_025303546.1 | -
FDH5pp_1: Formate Dehydrogenase (menaquinone-8) (periplasm) | 2 H+ [cytosol] + Menaquinone 8 [cytosol] + Formate [periplasm] → CO2 [cytosol] + Menaquinol 8 [cytosol] + H+ [periplasm] | several | 1.2.2.1 | fdxH and fdoI and WP_025304789.1 | -
DMSOR1pp: Dimethyl sulfoxide reductase (Menaquinol 8) (periplasm) | Menaquinol 8 [cytosol] + Dimethyl sulfoxide [periplasm] → Menaquinone 8 [cytosol] + Dimethyl sulfide [periplasm] + H2O [periplasm] | several | - | WP_025303545.1 and WP_025303546.1 | -
G3PD6: Glycerol-3-phosphate dehydrogenase (menaquinone-8) | Glycerol 3-phosphate + Menaquinone 8 → Dihydroxyacetone phosphate + Menaquinol 8 | cytosol | - | WP_025304885.1 and WP_025304886.1 | -
NO3R2: Nitrate reductase (Menaquinol-8) | 2 H+ [cytosol] + Menaquinol 8 [cytosol] + Nitrate [cytosol] → H2O [cytosol] + Menaquinone 8 [cytosol] + Nitrite [cytosol] + 2 H+ [extracellular space] | several | - | WP_025303199.1 and WP_025303200.1 and WP_025303201.1 and WP_025303202.1 | -
L_LACD3: L-Lactate dehydrogenase (menaquinone) | L-Lactate + Menaquinone 8 → Menaquinol 8 + Pyruvate | cytosol | 1.1.2.3 | WP_025304093.1 | -
NO3R2pp: Nitrate reductase (Menaquinol-8) (periplasm) | 2 H+ [cytosol] + Menaquinol 8 [cytosol] + Nitrate [cytosol] → H2O [cytosol] + Menaquinone 8 [cytosol] + Nitrite [cytosol] + 2 H+ [periplasm] | several | - | WP_025303199.1 and WP_025303200.1 and WP_025303201.1 and WP_025303202.1 | -
NADH10: NADH dehydrogenase (menaquinone-8 & 0 protons) | H+ + Menaquinone 8 + NADH → Menaquinol 8 + NAD+ | cytosol | - | QRD25_RS09245 or WP_025302329.1 | -
TETDHpp1: Tetrathionate Dehydrogenase menaquinone 8  periplasm | Menaquinol 8 [cytosol] + Tetrathionate [periplasm] → Menaquinone 8 [cytosol] + 2 H+ [periplasm] + 2 Thiosulfate [periplasm] | several | - | - | -
NADH17pp: NADH dehydrogenase (menaquinone-8 & 3 protons) (periplasm) | 4 H+ [cytosol] + Menaquinone 8 [cytosol] + NADH [cytosol] → Menaquinol 8 [cytosol] + NAD+ [cytosol] + 3 H+ [periplasm] | several | 1.6.5.3 | nuoK and WP_004936025.1 and WP_004936034.1 and QRD25_RS16700 and WP_015378579.1 and WP_019453716.1 and WP_019453717.1 and WP_025160170.1 and WP_025303659.1 and WP_025303660.1 and WP_025303661.1 and WP_025303662.1 and WP_025303663.1 | -
TMAOR1e: Trimethylamine N-oxide reductase (menaquinol 8) | Menaquinol 8 [cytosol] + H+ [extracellular space] + Trimethylamine N-oxide [extracellular space] → Menaquinone 8 [cytosol] + H2O [extracellular space] + Trimethylamine [extracellular space] | several | - | WP_025303545.1 and WP_025303546.1 | -
NADPHQR3: NADPH Quinone Reductase (Menaquinone-8) | H+ + Menaquinone 8 + NADPH → Menaquinol 8 + NADP+ | cytosol | - | WP_025302329.1 or WP_025304302.1 | -
TMAOR1pp: Trimethylamine N-oxide reductase (menaquinol 8) (periplasm) | Menaquinol 8 [cytosol] + H+ [periplasm] + Trimethylamine N-oxide [periplasm] → Menaquinone 8 [cytosol] + H2O [periplasm] + Trimethylamine [periplasm] | several | - | WP_025303545.1 and WP_025303546.1 | -
DMSOR2e: Dimethyl sulfoxide reductase (Demethylmenaquinol 8) | 2-Demethylmenaquinol 8 [cytosol] + Dimethyl sulfoxide [extracellular space] → 2-Demethylmenaquinone 8 [cytosol] + Dimethyl sulfide [extracellular space] + H2O [extracellular space] | several | - | WP_025303545.1 and WP_025303546.1 | -
G3PD7: Glycerol-3-phosphate dehydrogenase (demethylmenaquinone-8) | 2-Demethylmenaquinone 8 + Glycerol 3-phosphate → 2-Demethylmenaquinol 8 + Dihydroxyacetone phosphate | cytosol | 1.1.99.5 | WP_025304885.1 and WP_025304886.1 | -
DMSOR2pp: Dimethyl sulfoxide reductase (Demethylmenaquinol 8) (periplasm) | 2-Demethylmenaquinol 8 [cytosol] + Dimethyl sulfoxide [periplasm] → 2-Demethylmenaquinone 8 [cytosol] + Dimethyl sulfide [periplasm] + H2O [periplasm] | several | - | WP_025303545.1 and WP_025303546.1 | -
NADH18pp: NADH dehydrogenase (demethylmenaquinone-8 & 3 protons) (periplasm) | 2-Demethylmenaquinone 8 [cytosol] + 4 H+ [cytosol] + NADH [cytosol] → 2-Demethylmenaquinol 8 [cytosol] + NAD+ [cytosol] + 3 H+ [periplasm] | several | 1.6.5.3 | nuoK and WP_004936025.1 and WP_004936034.1 and QRD25_RS16700 and WP_015378579.1 and WP_019453716.1 and WP_019453717.1 and WP_025160170.1 and WP_025303659.1 and WP_025303660.1 and WP_025303661.1 and WP_025303662.1 and WP_025303663.1 | -
TMAOR2e: Trimethylamine N-oxide reductase (demethylmenaquinol 8) | 2-Demethylmenaquinol 8 [cytosol] + H+ [extracellular space] + Trimethylamine N-oxide [extracellular space] → 2-Demethylmenaquinone 8 [cytosol] + H2O [extracellular space] + Trimethylamine [extracellular space] | several | - | WP_025303545.1 and WP_025303546.1 | -
NADH9: NADH dehydrogenase (demethylmenaquinone-8 & 0 protons) | 2-Demethylmenaquinone 8 + H+ + NADH → 2-Demethylmenaquinol 8 + NAD+ | cytosol | - | QRD25_RS09245 | -
TMAOR2pp: Trimethylamine N-oxide reductase (demethylmenaquinol 8) (periplasm) | 2-Demethylmenaquinol 8 [cytosol] + H+ [periplasm] + Trimethylamine N-oxide [periplasm] → 2-Demethylmenaquinone 8 [cytosol] + H2O [periplasm] + Trimethylamine [periplasm] | several | - | WP_025303545.1 and WP_025303546.1 | -
NADPHQR4: NADPH Quinone Reductase (2-Demethylmenaquinone-8) | 2-Demethylmenaquinone 8 + H+ + NADPH → 2-Demethylmenaquinol 8 + NADP+ | cytosol | - | WP_025304302.1 | -
FRD7: Fumarate reductase | Fumarate + Ubiquinol-8 → Ubiquinone-8 + Succinate | cytosol | - | frdD and QRD25_RS01675 and WP_025305010.1 and WP_025305011.1 | -
SUCDi: Succinate dehydrogenase (irreversible) | Ubiquinone-8 + Succinate → Fumarate + Ubiquinol-8 | cytosol | - | WP_004939891.1 and sdhC and WP_015376974.1 and WP_025301880.1 | -